Benzoate degradation in Anaeromyxobacter dehalogenans (strain 2CP-1 / ATCC BAA-258)
Subsystem of Path2Models BMID000000140385, a genome-scale metabolic model of Anaeromyxobacter dehalogenans (strain 2CP-1 / ATCC BAA-258). It holds 8 reactions and 16 genes.
The model assigns no subsystems; reactions are grouped by the KEGG pathway of their KEGG reaction, so a group may be only a fragment of its pathway. Arrows are two-way because the pipeline did not curate directions.

1. (S)-3-Hydroxybutanoyl-CoA hydro-lyase (MNXR1863_i), EC 4.2.1.-, 4.2.1.116, 4.2.1.17, 4.2.1.55
   H2O + crotonoyl-CoA(4-) ⇌ (S)-3-hydroxybutanoyl-CoA(4-)  (intracellular)
   Genes: A2cp1_0437 or A2cp1_2280 or MetaCyc_GH35_2114_MONOMER or MetaCyc_GH35_2303_MONOMER or MetaCyc_GH35_2324_MONOMER or MetaCyc_GH35_3937_MONOMER

2. (S)-3-Hydroxybutanoyl-CoA:NADP+ oxidoreductase (MNXR5688_i), EC 1.1.1.157, 1.1.1.35
   H(+) + acetoacetyl-CoA(4-) + NADPH ⇌ (S)-3-hydroxybutanoyl-CoA(4-) + NADP(+)  (intracellular)
   Genes: A2cp1_2279 or A2cp1_0388 or A2cp1_0437

3. Acetyl-CoA:acetyl-CoA C-acetyltransferase (MNXR341_i), EC 2.3.1.16, 2.3.1.9
   CoA + acetoacetyl-CoA(4-) ⇌ 2 acetyl-CoA(4-)  (intracellular)
   Genes: A2cp1_1594

4. Succinyl-CoA:acetyl-CoA C-acyltransferase (MNXR209_i), EC 2.3.1.-, 2.3.1.16, 2.3.1.174
   CoA + 3-oxoadipyl-CoA(5-) ⇌ acetyl-CoA(4-) + succinyl-CoA(5-)  (intracellular)
   Genes: A2cp1_0080 or A2cp1_0389 or A2cp1_0436

5. acetaldehyde:NAD+ oxidoreductase (CoA-acetylating) (MNXR353_i), EC 1.2.1.10
   H(+) + NADH(2-) + acetyl-CoA(4-) ⇌ CoA + acetaldehyde + NAD(+)  (intracellular)
   Genes: MetaCyc_GH35_1280_MONOMER or MetaCyc_GH35_3264_MONOMER

6. 4-Hydroxybenzoyl-CoA hydrolase (MNXR232_i), EC 3.1.2.23
   H2O + 4-hydroxybenzoyl-CoA(4-) ⇌ H(+) + CoA + 4-hydroxybenzoate  (intracellular)
   Genes: A2cp1_0777

7. 4-Hydroxybenzoate:CoA ligase (AMP-forming) (MNXR8588_i), EC 6.2.1.27
   diphosphate(3-) + AMP + 4-hydroxybenzoyl-CoA(4-) ⇌ CoA + 4-hydroxybenzoate + ATP  (intracellular)
   Genes: A2cp1_0777

8. R03966 (MNXR59574_i), EC 5.3.2.-, 5.3.2.6
   (3E)-2-oxohex-3-enedioate ⇌ (3E)-2-oxohex-3-enedioate  (intracellular)
   Genes: A2cp1_0332